One subsystem of AGORA 1.03 Brevundimonas bacteroides DSM 4726, a genome-scale metabolic model of Brevundimonas bacteroides DSM 4726: 30 reactions and 15 genes.

reaction | equation | compartment | EC | gene rule | PMID
3-deoxy-D-manno-octulosonic-acid 8-phosphate synthease, reversible | D-Arabinose 5-phosphate + Water + Phosphoenolpyruvate <=> 3-Deoxy-D-manno-octulosonate 8-phosphate + hydrogenphosphate | cytosol | - | g.240103.CDS.1908 | -
3-deoxy-manno-octulosonate-8-phosphatase | Water + 3-Deoxy-D-manno-octulosonate 8-phosphate => 3-Deoxy-D-manno-2-octulosonate + hydrogenphosphate | cytosol | 3.1.3.45 | unknown gene | -
3-deoxy-manno-octulosonate cytidylyltransferase | CTP + 3-Deoxy-D-manno-2-octulosonate => CMP-3-deoxy-D-manno-octulosonate + Diphosphate | cytosol | 2.7.7.38 | g.240103.CDS.542 or g.240103.CDS.1777 | -
3-deoxy-D-manno-octulosonic acid transferase | CMP-3-deoxy-D-manno-octulosonate + KDO-lipid IV(A) <=> CMP + proton + KDO(2)-lipid IV(A) | cytosol | - | g.240103.CDS.3140 | -
Endotoxin Synthesis (lauroyl transferase) | Dodecanoyl-ACP (n-C12:0ACP) + KDO(2)-lipid IV(A) => acyl carrier protein + KDO(2)-lipid IV(A) with laurate | cytosol | 2.3.1.241 | g.240103.CDS.2981 | -
Endotoxin Synthesis (myristoyl transferase) | KDO(2)-lipid IV(A) with laurate + Myristoyl-ACP (n-C14:0ACP) => acyl carrier protein + KDO(2)-lipid (A) | cytosol | 2.3.1.243 | unknown gene | -
heptosyltransferase I (LPS core synthesis) | ADP-L-glycero-D-manno-heptose + KDO(2)-lipid (A) => ADP + proton + heptosyl-kdo2-lipidA | cytosol | 2.4 | unknown gene | -
heptosyltransferase II (LPS core synthesis) | ADP-L-glycero-D-manno-heptose + heptosyl-kdo2-lipidA => ADP + proton + heptosyl-heptosyl-kdo2-lipidA | cytosol | 2 | g.240103.CDS.1914 or g.240103.CDS.933 | -
LPS heptose kinase I (LPS core synthesis) | ATP + heptosyl-heptosyl-kdo2-lipidA => ADP + proton + phospho-heptosyl-heptosyl-kdo2-lipidA | cytosol | - | unknown gene | -
heptosyltransferase III (LPS core synthesis) | ADP-L-glycero-D-manno-heptose + phospho-heptosyl-heptosyl-kdo2-lipidA => ADP + proton + heptosyl-phospho-heptosyl-heptosyl-kdo2-lipidA | cytosol | - | unknown gene | -
LPS heptose kinase II (LPS core synthesis) | ATP + heptosyl-phospho-heptosyl-heptosyl-kdo2-lipidA => ADP + proton + phospho-heptosyl-phospho-heptosyl-heptosyl-kdo2-lipidA | cytosol | - | unknown gene | -
3-deoxy-D-manno-octulosonic acid transferase III (LPS core biosynthesis) | CMP-3-deoxy-D-manno-octulosonate + phospho-heptosyl-phospho-heptosyl-heptosyl-kdo2-lipidA => CMP + proton + kdo-phospho-heptosyl-phospho-heptosyl-heptosyl-kdo2-lipidA | cytosol | - | unknown gene | -
rhamnosyltransferase I (LPS core biosynthesis) | dTDP-L-rhamnose + kdo-phospho-heptosyl-phospho-heptosyl-heptosyl-kdo2-lipidA => dTDP + proton + inner core oligosaccharide lipid A (E coli) | cytosol | - | unknown gene | -
glucosyltransferase I (LPS core synthesis) | inner core oligosaccharide lipid A (E coli) + UDPglucose => glucosyl-inner core oligosaccharide lipid A + proton + UDP | cytosol | - | unknown gene | -
galactosyltransferase I (LPS core synthesis) | glucosyl-inner core oligosaccharide lipid A + UDPglucose => galactosyl-glucosyl-inner core oligosaccharide lipid A + proton + UDP | cytosol | - | unknown gene | -
glucosyltransferase II (LPS core synthesis) | galactosyl-glucosyl-inner core oligosaccharide lipid A + UDPglucose => glucosyl-galactosyl-glucosyl-inner core oligosaccharide lipid A + proton + UDP | cytosol | - | unknown gene | -
glucosyltransferase III (LPS core synthesis) | glucosyl-galactosyl-glucosyl-inner core oligosaccharide lipid A + UDPglucose => glucosyl-glucosyl-galactosyl-glucosyl-inner core oligosaccharide lipid A + proton + UDP | cytosol | - | unknown gene | -
heptosyltransferase IV (LPS core synthesis) | ADP-L-glycero-D-manno-heptose + glucosyl-glucosyl-galactosyl-glucosyl-inner core oligosaccharide lipid A => ADP + core oligosaccharide lipid A + proton | cytosol | 2.4.1.56 | unknown gene | -
3-deoxy-D-manno-octulosonic acid transferase | CMP-3-deoxy-D-manno-octulosonate + 2,3,23-Tetrakis(beta-hydroxymyristoyl)-D-glucosaminyl-1,6-beta-D-glucosamine 1,4-bisphosphate => CMP + proton + KDO-lipid IV(A) | cytosol | 2.4.99.12 | g.240103.CDS.3140 | -
sedoheptulose 7-phosphate isomerase (reversible) | Sedoheptulose 7-phosphate <=> D-Glycero-D-manno-heptose 7-phosphate | cytosol | - | unknown gene | -
D-glycero-D-manno-heptose 7-phosphate kinase | ATP + D-Glycero-D-manno-heptose 7-phosphate => ADP + D-Glycero-D-manno-heptose 1,7-bisphosphate + proton | cytosol | - | unknown gene | -
D-glycero-D-manno-heptose 1,7-bisphosphate phosphatase | D-Glycero-D-manno-heptose 1,7-bisphosphate + Water => D-Glycero-D-manno-heptose 1-phosphate + hydrogenphosphate | cytosol | - | g.240103.CDS.2002 | -
D-glycero-D-manno-hepose 1-phosphate adenyltransferase | ATP + D-Glycero-D-manno-heptose 1-phosphate + proton => ADP-D-glycero-D-manno-heptose + Diphosphate | cytosol | 2.7.7.70 | unknown gene | -
ADP-D-glycero-D-manno-heptose epimerase | ADP-D-glycero-D-manno-heptose => ADP-L-glycero-D-manno-heptose | cytosol | 5.1.3.20 | g.240103.CDS.1651 | -
dTDP-4-dehydrorhamnose reductase, reversible | dTDP-4-dehydro-6-deoxy-L-mannose(2-) + proton + Nicotinamide adenine dinucleotide phosphate - reduced <=> dTDP-L-rhamnose + Nicotinamide adenine dinucleotide phosphate | cytosol | - | (g.240103.CDS.2748 or g.240103.CDS.805) or (g.240103.CDS.2748 or g.240103.CDS.805) | -
UDP-3-O-acetylglucosamine deacetylase | Water + UDP-3-O-(3-hydroxytetradecanoyl)-N-acetylglucosamine => acetate + UDP-3-O-(3-hydroxytetradecanoyl)-D-glucosamine | cytosol | 3.5.1.108 | g.240103.CDS.3091 | -
UDP-3-O-(3-hydroxymyristoyl)glucosamine acyltransferase | (R)-3-Hydroxytetradecanoyl-[acyl-carrier protein] + UDP-3-O-(3-hydroxytetradecanoyl)-D-glucosamine => acyl carrier protein + proton + UDP-2,3-bis(3-hydroxytetradecanoyl)glucosamine | cytosol | 2.3.1.191 | g.240103.CDS.1894 | -
Lipid A disaccaride synthase | 2,3-Bis(3-hydroxytetradecanoyl)-beta-D-glucosaminyl 1-phosphate + UDP-2,3-bis(3-hydroxytetradecanoyl)glucosamine => proton + Lipid A Disaccharide + UDP | cytosol | 2.4.1.182 | g.240103.CDS.1418 | -
Tetraacyldisaccharide 4kinase | ATP + Lipid A Disaccharide => ADP + proton + 2,3,23-Tetrakis(beta-hydroxymyristoyl)-D-glucosaminyl-1,6-beta-D-glucosamine 1,4-bisphosphate | cytosol | 2.7.1.130 | g.240103.CDS.3070 | -
UDP-sugar hydrolase | Water + UDP-2,3-bis(3-hydroxytetradecanoyl)glucosamine => 2 proton + 2,3-Bis(3-hydroxytetradecanoyl)-beta-D-glucosaminyl 1-phosphate + UMP | cytosol | 3.6.1.54 | unknown gene | -

Genes: g.240103.CDS.1651, g.240103.CDS.3140, g.240103.CDS.2981, g.240103.CDS.2002, g.240103.CDS.1914, g.240103.CDS.933, g.240103.CDS.542, g.240103.CDS.1777, g.240103.CDS.1908, g.240103.CDS.1418, g.240103.CDS.2748, g.240103.CDS.805, g.240103.CDS.3070, g.240103.CDS.1894, g.240103.CDS.3091

Subsystem: Lipopolysaccharide biosynthesis